A KEGG organism pathway
Organism: Bibersteinia trehalosi USDA-ARS-USMARC-192 (Prokaryotes > Bacteria > other Gammaproteobacteria > Bibersteinia)
Projected from a reference pathway through KEGG orthologs, so not all of it need apply to this organism.

Reaction sequence 1
1) UDP-N-acetyl-alpha-D-glucosamine => UDP-3-O-(3-hydroxytetradecanoyl)-N-acetylglucosamine. (3R)-3-Hydroxytetradecanoyl-[acyl-carrier protein] + UDP-N-acetyl-alpha-D-glucosamine <=> Acyl-carrier protein + UDP-3-O-(3-hydroxytetradecanoyl)-N-acetylglucosamine (R04567, EC 2.3.1.129). Catalysed by UDP-N-acetylglucosamine acyltransferase: WQG_14540.
2) UDP-3-O-(3-hydroxytetradecanoyl)-N-acetylglucosamine => UDP-3-O-(3-hydroxytetradecanoyl)-D-glucosamine. UDP-3-O-(3-hydroxytetradecanoyl)-N-acetylglucosamine + H2O <=> UDP-3-O-(3-hydroxytetradecanoyl)-D-glucosamine + Acetate (R04587, EC 3.5.1.108). Catalysed by UDP-3-O-[3-hydroxymyristoyl] N-acetylglucosamine deacetylase: WQG_5610.
3) UDP-3-O-(3-hydroxytetradecanoyl)-D-glucosamine => UDP-2,3-bis(3-hydroxytetradecanoyl)glucosamine. UDP-3-O-(3-hydroxytetradecanoyl)-D-glucosamine + (3R)-3-Hydroxytetradecanoyl-[acyl-carrier protein] <=> UDP-2,3-bis(3-hydroxytetradecanoyl)glucosamine + Acyl-carrier protein (R04550, EC 2.3.1.191). Catalysed by UDP-3-O-[3-hydroxymyristoyl] glucosamine N-acyltransferase: WQG_14560.
4) UDP-2,3-bis(3-hydroxytetradecanoyl)glucosamine => Lipid X. UDP-2,3-bis(3-hydroxytetradecanoyl)glucosamine + H2O <=> UMP + Lipid X (R04549, EC 3.6.1.54). Catalysed by UDP-2,3-diacylglucosamine hydrolase: WQG_1840.
5) UDP-2,3-bis(3-hydroxytetradecanoyl)glucosamine + Lipid X => Lipid A disaccharide. UDP-2,3-bis(3-hydroxytetradecanoyl)glucosamine + Lipid X <=> UDP + Lipid A disaccharide (R04606, EC 2.4.1.182). Catalysed by lipid-A-disaccharide synthase: WQG_19420.
6) Lipid A disaccharide => 2,3,2'3'-Tetrakis(3-hydroxytetradecanoyl)-D-glucosaminyl-1,6-beta-D-glucosamine 1,4'-bisphosphate. ATP + Lipid A disaccharide <=> ADP + 2,3,2'3'-Tetrakis(3-hydroxytetradecanoyl)-D-glucosaminyl-1,6-beta-D-glucosamine 1,4'-bisphosphate (R04657, EC 2.7.1.130). Catalysed by tetraacyldisaccharide 4'-kinase: WQG_18260.
7) 2,3,2'3'-Tetrakis(3-hydroxytetradecanoyl)-D-glucosaminyl-1,6-beta-D-glucosamine 1,4'-bisphosphate => 3-Deoxy-D-manno-octulosonyl-lipid IV(A). 2,3,2'3'-Tetrakis(3-hydroxytetradecanoyl)-D-glucosaminyl-1,6-beta-D-glucosamine 1,4'-bisphosphate + CMP-3-deoxy-D-manno-octulosonate <=> 3-Deoxy-D-manno-octulosonyl-lipid IV(A) + CMP (R04658, EC 2.4.99.12). Catalysed by 3-deoxy-D-manno-octulosonic-acid transferase: WQG_16000.
8) 3-Deoxy-D-manno-octulosonyl-lipid IV(A) => KDO2-lipid IVA. 3-Deoxy-D-manno-octulosonyl-lipid IV(A) + CMP-3-deoxy-D-manno-octulosonate <=> KDO2-lipid IVA + CMP (R05074, EC 2.4.99.13). Catalysed by 3-deoxy-D-manno-octulosonic-acid transferase: WQG_16000.
9) KDO2-lipid IVA => Lauroyl-KDO2-lipid IV(A). Dodecanoyl-[acyl-carrier protein] + KDO2-lipid IVA <=> Lauroyl-KDO2-lipid IV(A) + Acyl-carrier protein (R05146, EC 2.3.1.241). Catalysed by Kdo2-lipid IVA lauroyltransferase/acyltransferase: WQG_8920.
10) Lauroyl-KDO2-lipid IV(A) => KDO2-lipid A. Tetradecanoyl-[acp] + Lauroyl-KDO2-lipid IV(A) <=> KDO2-lipid A + Acyl-carrier protein (R05075, EC 2.3.1.243). Catalysed by lauroyl-Kdo2-lipid IVA myristoyltransferase: WQG_6660.

Further reactions
3-Deoxy-D-manno-octulosonyl-lipid IV(A) => 4-O-Phospho-alpha-Kdo-(2->6)-lipid IVA. 3-Deoxy-D-manno-octulosonyl-lipid IV(A) + ATP <=> 4-O-Phospho-alpha-Kdo-(2->6)-lipid IVA + ADP (R09767, EC 2.7.1.166). Catalysed by 3-deoxy-D-manno-octulosonic acid kinase: WQG_13700.
(9Z)-Hexadec-9-enoyl-KDO2-lipid IV(A) => Palmitoleoyl-myristoyl-KDO2-lipid A. Tetradecanoyl-[acp] + (9Z)-Hexadec-9-enoyl-KDO2-lipid IV(A) <=> Palmitoleoyl-myristoyl-KDO2-lipid A + Acyl-carrier protein (R12197, EC 2.3.1.243). Catalysed by lauroyl-Kdo2-lipid IVA myristoyltransferase: WQG_6660.
D-Arabinose 5-phosphate => 3-Deoxy-D-manno-octulosonate 8-phosphate. 3-Deoxy-D-manno-octulosonate 8-phosphate + Orthophosphate <=> Phosphoenolpyruvate + D-Arabinose 5-phosphate + H2O (R03254, EC 2.5.1.55). Catalysed by 2-dehydro-3-deoxyphosphooctonate aldolase (KDO 8-P synthase): WQG_16300.
3-Deoxy-D-manno-octulosonate 8-phosphate => 3-Deoxy-D-manno-octulosonate. 3-Deoxy-D-manno-octulosonate 8-phosphate + H2O <=> 3-Deoxy-D-manno-octulosonate + Orthophosphate (R03350, EC 3.1.3.45). Catalysed by 3-deoxy-D-manno-octulosonate 8-phosphate phosphatase (KDO 8-P phosphatase): WQG_5770.
3-Deoxy-D-manno-octulosonate => CMP-3-deoxy-D-manno-octulosonate. CTP + 3-Deoxy-D-manno-octulosonate <=> Diphosphate + CMP-3-deoxy-D-manno-octulosonate (R03351, EC 2.7.7.38). Catalysed by 3-deoxy-manno-octulosonate cytidylyltransferase (CMP-KDO synthetase): WQG_6820.
Sedoheptulose 7-phosphate <=> D-glycero-beta-D-manno-Heptose 7-phosphate (R05645, EC 5.3.1.28). Catalysed by D-sedoheptulose 7-phosphate isomerase: WQG_13920.
D-glycero-beta-D-manno-Heptose 7-phosphate => D-glycero-beta-D-manno-Heptose 1,7-bisphosphate. ATP + D-glycero-beta-D-manno-Heptose 7-phosphate <=> ADP + D-glycero-beta-D-manno-Heptose 1,7-bisphosphate (R05646, EC 2.7.1.167). Catalysed by D-beta-D-heptose 7-phosphate kinase / D-beta-D-heptose 1-phosphate adenosyltransferase: WQG_14170.
D-glycero-beta-D-manno-Heptose 1,7-bisphosphate => D-glycero-beta-D-manno-Heptose 1-phosphate. D-glycero-beta-D-manno-Heptose 1,7-bisphosphate + H2O <=> D-glycero-beta-D-manno-Heptose 1-phosphate + Orthophosphate (R05647, EC 3.1.3.82). Catalysed by D-glycero-D-manno-heptose 1,7-bisphosphate phosphatase: WQG_13170.
D-glycero-beta-D-manno-Heptose 1-phosphate => ADP-D-glycero-beta-D-manno-heptose. ATP + D-glycero-beta-D-manno-Heptose 1-phosphate <=> Diphosphate + ADP-D-glycero-beta-D-manno-heptose (R05644, EC 2.7.7.70). Catalysed by D-beta-D-heptose 7-phosphate kinase / D-beta-D-heptose 1-phosphate adenosyltransferase: WQG_14170.
ADP-D-glycero-beta-D-manno-heptose <=> ADP-L-glycero-beta-D-manno-heptose (R05176, EC 5.1.3.20). Catalysed by ADP-L-glycero-D-manno-heptose 6-epimerase: WQG_1630.
Sedoheptulose 7-phosphate <=> D-glycero-alpha-D-manno-Heptose 7-phosphate (R09769, EC 5.3.1.28). Catalysed by D-sedoheptulose 7-phosphate isomerase: WQG_13920.
D-glycero-alpha-D-manno-Heptose 1,7-bisphosphate => D-glycero-alpha-D-manno-Heptose 1-phosphate. D-glycero-alpha-D-manno-Heptose 1,7-bisphosphate + H2O <=> D-glycero-alpha-D-manno-Heptose 1-phosphate + Orthophosphate (R09771, EC 3.1.3.83). Catalysed by D-glycero-D-manno-heptose 1,7-bisphosphate phosphatase: WQG_13170.
Octadecanoyl-[acyl-carrier protein] + H. pylori KDO2-lipid IVA <=> Stearoyl-KDO2-lipid IVA + Acyl-carrier protein (R12193, EC 2.3.1.-). Catalysed by Kdo2-lipid IVA lauroyltransferase/acyltransferase: WQG_8920.
D-Arabinose 5-phosphate <=> D-Ribulose 5-phosphate (R01530, EC 5.3.1.13). Catalysed by arabinose-5-phosphate isomerase: WQG_17720.
3-Deoxy-D-manno-octulosonyl-lipid IV(A) + CMP-3-deoxy-D-manno-octulosonate <=> Di[3-deoxy-D-manno-octulosonyl]-lipid IV(A) + CMP (R06285, EC 2.4.99.13). Catalysed by 3-deoxy-D-manno-octulosonic-acid transferase: WQG_16000.

Other genes on the map
WQG_21060: Lipopolysaccharide heptosyltransferase 1 [K02841; EC 2.4.99.23]
WQG_20680: ADP-heptose--LPS heptosyltransferase 2 [K02843; EC 2.4.99.24]
WQG_15990: hypothetical protein [K02847; EC 2.4.99.26]

This pathway is Lipopolysaccharide biosynthesis - Bibersteinia trehalosi USDA-ARS-USMARC-192.
KEGG pathway bto00540
Class: Metabolism > Glycan biosynthesis and metabolism

Modules complete in this genome
KDO2-lipid A biosynthesis, Raetz pathway, LpxL-LpxM type (M00060)
